Reactions with no subsystem in Apilactobacillus kunkeei (part 1 of 2)
Subsystem of Lactobacillus kunkeei strain LAan (Tjmoutinho/Lactobacillus), a genome-scale metabolic model of Apilactobacillus kunkeei. It holds 248 reactions and 168 genes.

reaction | equation | compartment | EC | gene rule | PMID
N-Acyl-L-aspartate amidohydrolase | H2O + N-Acyl-L-aspartate <-> L-Aspartate + Carboxylic acid | cytosol | 3.5.1.15 | 148814_._10_._peg_._496 | -
aminopeptidase | H2O + gly-asp-L <-> Glycine + L-Aspartate | cytosol | 3.4.13.18 | 148814_._10_._peg_._1150 | -
Gly-Phe aminopeptidase | H2O + Gly-Phe <-> Glycine + L-Phenylalanine | cytosol | 3.4.11.2 | 148814_._10_._peg_._1150 | -
aminopeptidase | H2O + L-alanylglycine <-> Glycine + L-Alanine | cytosol | 3.4.13.18 | 148814_._10_._peg_._1150 | -
Gly-Try aminopeptidase | H2O + Gly-Tyr <-> Glycine + L-Tyrosine | cytosol | 3.4.11.2 | 148814_._10_._peg_._1150 | -
aminopeptidase | H2O + Gly-Gln <-> Glycine + L-Glutamine | cytosol | 3.4.13.18 | 148814_._10_._peg_._1150 | -
Gly-Cys aminopeptidase | H2O + Gly-Cys <-> Glycine + L-Cysteine | cytosol | 3.4.11.2 | 148814_._10_._peg_._1150 | -
methionyl aminopeptidase | H2O + gly-glu-L <-> L-Glutamate + Glycine | cytosol | - | 148814_._10_._peg_._1150 | -
10-Formyltetrahydrofolate:L-glutamate ligase (ADP-forming) | ATP + L-Glutamate + 10-Formyltetrahydrofolate -> ADP + Phosphate + H+ + 10-Formyl-THF-L-glutamate | cytosol | 6.3.2.12, 6.3.2.17 | 148814_._10_._peg_._543 and 148814_._10_._peg_._543 | -
methionyl aminopeptidase | H2O + ala-L-glu-L <-> L-Glutamate + L-Alanine | cytosol | - | 148814_._10_._peg_._1150 | -
4-Hydroxy-L-glutamate:2-oxoglutarate aminotransferase | 2-Oxoglutarate + 4-Hydroxy-L-glutamate <-> L-Glutamate + 4-Hydroxy-2-oxoglutarate | cytosol | 2.6.1.23 | 148814_._10_._peg_._1122 or 148814_._10_._peg_._33 | -
ATP:L-glutamate 1-phosphotransferase | ATP + L-Glutamate + H+ <-> ADP + L-Glutamyl 1-phosphate | cytosol | 2.7.2.13 | 148814_._10_._peg_._419 | -
GramPositiveBiomass auto biomass | 41.2914 ATP + 0.00793966 NAD + 0.00793966 NADP + 0.00793966 CoA + 0.00793966 FAD + 0.00793966 Pyridoxal phosphate + 0.00793966 S-Adenosyl-L-methionine + 0.261005 L-Glutamate + 0.00793966 Heme + 0.00793966 Mn2+ + 0.409331 Glycine + 0.00793966 Zn2+ + 0.267561 L-Alanine + 0.0424026 GTP + 0.323695 L-Lysine + 0.148326 L-Aspartate + 0.00793966 GSH + 0.00793966 Sulfate + 0.193398 L-Arginine + 0.0261242 CTP + 0.261005 L-Glutamine + 0.216753 L-Serine + 0.00793966 TPP + 0.00793966 Cu2+ + 0.113498 L-Methionine + 0.0282247 UTP + 0.00793966 Ca2+ + 0.0544956 L-Tryptophan + 0.176189 L-Phenylalanine + 41.257 H+ + 0.11104 L-Tyrosine + 0.056954 L-Cysteine + 0.00793966 Tetrahydrofolate + 0.00793966 Cl- + 0.34746 L-Leucine + 0.0169191 dATP + 0.00793966 Putrescine + 0.0819482 L-Histidine + 0.161028 L-Proline + 0.148326 L-Asparagine + 0.00793966 Co2+ + 0.307716 L-Valine + 0.186842 L-Threonine + 0.00793966 Calomide + 0.00793966 10-Formyltetrahydrofolate + 0.00793966 K+ + 0.00793966 Riboflavin + 0.00995792 dGTP + 0.00793966 Mg + 0.00793966 Spermidine + 0.270429 L-Isoleucine + 0.00793966 5-Methyltetrahydrofolate + 0.00995792 dCTP + 0.0169191 TTP + 0.00793966 Siroheme + 0.00180606 Bactoprenyl diphosphate + 0.00793966 Fe2+ + 0.00793966 fe3 + 0.00180606 tcam + 0.00793966 ACP + 0.00793966 2-Demethylmenaquinone 8 + 0.00793966 Menaquinone 8 + 0.00858713 phosphatidylethanolamine dioctadecanoyl + 0.00858713 Phosphatidylglycerol dioctadecanoyl + 0.00793966 Ubiquinone-8 + 0.00180606 Peptidoglycan polymer (n subunits) + 0.00180606 glycerol teichoic acid (n=45), linked, unsubstituted + 0.00180606 glycerol teichoic acid (n=45), linked, D-ala substituted + 0.00180606 glycerol teichoic acid (n=45), linked, glucose substituted + 0.00858713 Diisoheptadecanoylphosphatidylethanolamine + 0.00858713 Dianteisoheptadecanoylphosphatidylethanolamine + 0.00858713 Diisoheptadecanoylphosphatidylglycerol + 0.00858713 Dianteisoheptadecanoylphosphatidylglycerol + 0.00180606 Stearoyllipoteichoic acid (n=24), linked, unsubstituted + 0.00180606 Isoheptadecanoyllipoteichoic acid (n=24), linked, unsubstituted + 0.00180606 Anteisoheptadecanoyllipoteichoic acid (n=24), linked, unsubstituted + 0.00180606 Stearoyllipoteichoic acid (n=24), linked, glucose substituted + 0.00180606 Isoheptadecanoyllipoteichoic acid (n=24), linked, glucose substituted + 0.00180606 Anteisoheptadecanoyllipoteichoic acid (n=24), linked, glucose substituted + 0.00180606 Stearoyllipoteichoic acid (n=24), linked, N-acetyl-D-glucosamine + 0.00180606 Isoheptadecanoyllipoteichoic acid (n=24), linked, N-acetyl-D-glucosamine + 0.00180606 Anteisoheptadecanoyllipoteichoic acid (n=24), linked, N-acetyl-D-glucosamine + 0.00180606 Stearoyllipoteichoic acid (n=24), linked, D-alanine substituted + 0.00180606 Isoheptadecanoyllipoteichoic acid (n=24), linked, D-alanine substituted + 0.00180606 Anteisoheptadecanoyllipoteichoic acid (n=24), linked, D-alanine substituted + 0.00858713 Stearoylcardiolipin (B. subtilis) + 0.00858713 Isoheptadecanoylcardiolipin (B. subtilis) + 0.00858713 Anteisoheptadecanoylcardiolipin (B. subtilis) + Protein biosynthesis + DNA replication + RNA transcription -> 45.354 H2O + 41.257 ADP + 41.2491 Phosphate + 0.1849 PPi + 0.00793966 Dimethylbenzimidazole + 0.00793966 Cobinamide + Biomass + 0.00793966 apo-ACP + 0.00722423 Peptidoglycan polymer (n-1 subunits) | cytosol | - | - | -
Teichoic acid (glucose substituted) export | Prenol-45n teichoic acid-glucose substituted + Peptidoglycan polymer (n-1 subunits) <-> H+ + Undecaprenylphosphate + glycerol teichoic acid (n=45), linked, glucose substituted | cytosol | 3.6.3.40 | 148814_._10_._peg_._440 and 148814_._10_._peg_._820 | -
Teichoic acid (unsubstituted) export | Prenol-45n teichoic acid + Peptidoglycan polymer (n-1 subunits) <-> H+ + Undecaprenylphosphate + glycerol teichoic acid (n=45), linked, unsubstituted | cytosol | 3.6.3.40 | 148814_._10_._peg_._440 and 148814_._10_._peg_._820 | -
Teichoic acid (D-alanine substituted) export | Prenol-45n teichoic acid-alanine substituted + Peptidoglycan polymer (n-1 subunits) <-> H+ + Undecaprenylphosphate + glycerol teichoic acid (n=45), linked, D-ala substituted | cytosol | 3.6.3.40 | 148814_._10_._peg_._440 and 148814_._10_._peg_._820 | -
Peptidoglycan subunit synthesis | Undecaprenyl-diphospho-N-acetylmuramoyl--N-acetylglucosamine-L-ala-D-glu-meso-2-6-diaminopimeloyl-D-ala-D-ala + Peptidoglycan polymer (n-1 subunits) <-> Bactoprenyl diphosphate + Peptidoglycan polymer (n subunits) | cytosol | - | 148814_._10_._peg_._619 or 148814_._10_._peg_._690 | -
methionyl aminopeptidase | H2O + ala-L-Thr-L <-> L-Alanine + L-Threonine | cytosol | - | 148814_._10_._peg_._1150 | -
aminopeptidase | H2O + Ala-Gln <-> L-Alanine + L-Glutamine | cytosol | 3.4.13.18 | 148814_._10_._peg_._1150 | -
aminopeptidase | H2O + ala-L-asp-L <-> L-Alanine + L-Aspartate | cytosol | 3.4.13.18 | 148814_._10_._peg_._1150 | -
aminopeptidase | H2O + Ala-His <-> L-Alanine + L-Histidine | cytosol | 3.4.13.18 | 148814_._10_._peg_._1150 | -
methionyl aminopeptidase | H2O + H+ + met-L-ala-L <-> L-Alanine + L-Methionine | cytosol | - | 148814_._10_._peg_._1150 | -
aminopeptidase | H2O + Gly-Met <-> Glycine + L-Methionine | cytosol | 3.4.13.18 | 148814_._10_._peg_._1150 | -
Gly-Leu aminopeptidase | H2O + Gly-Leu <-> Glycine + L-Leucine | cytosol | 3.4.11.2 | 148814_._10_._peg_._1150 | -
methionyl aminopeptidase | H2O + gly-asn-L <-> Glycine + L-Asparagine | cytosol | - | 148814_._10_._peg_._1150 | -
thiazole phosphate synthesis | ATP + L-Tyrosine + L-Cysteine + 1-deoxy-D-xylulose5-phosphate -> H2O + CO2 + PPi + AMP + L-Alanine + 2 H+ + 4-Methyl-5--2-phosphoethyl-thiazole + 4-Hydroxy-benzylalcohol | cytosol | - | 148814_._10_._peg_._910 | -
O-Acylcarnitine acylhydrolase | H2O + O-Acylcarnitine <-> Carboxylic acid + H+ + Carnitine | cytosol | 3.1.1.28 | 148814_._10_._peg_._1118 | -
isohexadecanoyl-lipoteichoic acid synthesis (n=24), linked, unsubstituted | 24 CDPglycerol + Diglucosyl-1,2 diisohexadecanoylglycerol <-> 24 CMP + 24 H+ + Isohexadecanoyllipoteichoic acid (n=24), linked, unsubstituted | cytosol | 2.7.8.12 | 148814_._10_._peg_._819 | -
isohexadecanoyl-lipoteichoic acid synthesis (n=24), linked, glucose substituted | 24 UDP-glucose + Isohexadecanoyllipoteichoic acid (n=24), linked, unsubstituted <-> 24 UDP + Isohexadecanoyllipoteichoic acid (n=24), linked, glucose substituted | cytosol | 2.4.1.52 | 148814_._10_._peg_._1227 or 148814_._10_._peg_._252 or 148814_._10_._peg_._253 | -
[Acyl-carrier-protein] acetyltransferase | CoA + Myristoyl-ACP <-> Myristoyl-CoA + ACP | cytosol | - | 148814_._10_._peg_._1184 | -
stearyl-ACP:[acyl-carrier-protein] transferase | CoA + H+ + Octodecanoyl-ACP <-> strcoa + ACP | cytosol | 2.3.1.3 | 148814_._10_._peg_._1184 | -
13-methyl-tetra-decanoyl-ACP:[acyl-carrier-protein] transferase | CoA + 2 H+ + 13-methyl-tetra-decanoyl-ACP <-> fa3coa + ACP | cytosol | 2.3.1.0 | 148814_._10_._peg_._1184 | -
2-methylbutanoyl-CoA:[acyl-carrier-protein] transferase | 2-Methylbutyryl-CoA + ACP <-> CoA + H+ + 2-methylbutyryl-ACP | cytosol | 2.3.1.0 | 148814_._10_._peg_._1184 | -
4-methyl-3-oxo-hexanoyl-ACP:malonyl-[acyl-carrier-protein] C-acyltransferase (decarboxylating) | Malonyl-acyl-carrierprotein- + 2-methylbutyryl-ACP -> CO2 + ACP + 4-methyl-3-oxo-hexanoyl-ACP | cytosol | 2.3.1.0 | 148814_._10_._peg_._1174 and 148814_._10_._peg_._1186 | -
2-methylpropionyl-CoA:[acyl-carrier-protein] transferase | Isobutyryl-CoA + ACP <-> CoA + H+ + isobutyryl-ACP | cytosol | 2.3.1.0 | 148814_._10_._peg_._1184 | -
2-methylpropionyl-ACP:malonyl-[acyl-carrier-protein] C-acyltransferase (decarboxylating) | Malonyl-acyl-carrierprotein- + isobutyryl-ACP -> CO2 + ACP + 4-methyl-3-oxo-pentanoyl-ACP | cytosol | 2.3.1.0 | 148814_._10_._peg_._1174 and 148814_._10_._peg_._1186 | -
14-methyl-hexa-decanoyl-ACP:[acyl-carrier-protein] transferase | CoA + 2 H+ + 14-methyl-hexa-decanoyl-ACP <-> fa12coa + ACP | cytosol | 2.3.1.0 | 148814_._10_._peg_._1184 | -
anteisoheptadecanoyl-1-acylglycerol-3-phosphate O-acyltransferase | fa12coa + 1-anteisoheptadecanoyl-sn-glycerol 3-phosphate -> CoA + H+ + 1,2-dianteisoheptadecanoyl-sn-glycerol 3-phosphate | cytosol | 2.3.1.51 | - | -
anteisoheptadecanoyl-phosphatidate cytidylyltransferase | CTP + 1,2-dianteisoheptadecanoyl-sn-glycerol 3-phosphate <-> PPi + H+ + CDP-1,2-dianteisoheptadecanoylglycerol | cytosol | 2.7.7.41 | 148814_._10_._peg_._851 | -
anteisoheptadecanoyl-CDPdiacylglycerol:sn-glycerol-3-phosphate 3-phosphatidyltransferase | Glycerol-3-phosphate + CDP-1,2-dianteisoheptadecanoylglycerol <-> CMP + Dianteisoheptadecanoylphosphatidylglycerophosphate | cytosol | 2.7.8.5 | 148814_._10_._peg_._555 | -
anteisoheptadecanoyl-Phosphatidylglycerophosphate phosphohydrolase | H2O + Dianteisoheptadecanoylphosphatidylglycerophosphate -> Phosphate + H+ + Dianteisoheptadecanoylphosphatidylglycerol | cytosol | 3.1.3.27 | - | -
anteisoheptadecanoyl-cardiolipin synthase | 2 Dianteisoheptadecanoylphosphatidylglycerol -> Glycerol + Anteisoheptadecanoylcardiolipin (B. subtilis) | cytosol | - | - | -
Glycerophosphodiester phosphodiesterase (Glycerophosphoglycerol) | H2O + Glycerophosphoglycerol <-> H+ + Glycerol-3-phosphate + Glycerol | cytosol | 3.1.4.46 | 148814_._10_._peg_._1325 | -
isopentadecanoyl-CDPdiacylglycerol:sn-glycerol-3-phosphate 3-phosphatidyltransferase | Glycerol-3-phosphate + CDP-1,2-diisopentadecanoylglycerol <-> CMP + Diisopentadecanoylphosphatidylglycerophosphate | cytosol | 2.7.8.5 | 148814_._10_._peg_._555 | -
anteisopentadecanoyl-CDPdiacylglycerol:sn-glycerol-3-phosphate 3-phosphatidyltransferase | Glycerol-3-phosphate + CDP-1,2-dianteisopentadecanoylglycerol <-> CMP + Dianteisopentadecanoylphosphatidylglycerophosphate | cytosol | 2.7.8.5 | 148814_._10_._peg_._555 | -
Phosphatidylglycerol synthase (n-C16:0) | Glycerol-3-phosphate + CDP-1,2-dihexadecanoylglycerol <-> CMP + Phosphatidylglycerophosphate dihexadecanoyl | cytosol | 2.7.8.5 | 148814_._10_._peg_._555 | -
Phosphatidylglycerol synthase (n-C18:1) | Glycerol-3-phosphate + CDP-1,2-dioctadec-11-enoylglycerol <-> CMP + Phosphatidylglycerophosphate dioctadec-11-enoyl | cytosol | 2.7.8.5 | 148814_._10_._peg_._555 | -
isohexadecanoyl-CDPdiacylglycerol:sn-glycerol-3-phosphate 3-phosphatidyltransferase | Glycerol-3-phosphate + CDP-1,2-diisohexadecanoylglycerol <-> CMP + Diisohexadecanoylphosphatidylglycerophosphate | cytosol | 2.7.8.5 | 148814_._10_._peg_._555 | -
Phosphatidylglycerol synthase (n-C18:0) | Glycerol-3-phosphate + CDP-1,2-dioctadecanoylglycerol <-> CMP + Phosphatidylglycerophosphate dioctadecanoyl | cytosol | 2.7.8.5 | 148814_._10_._peg_._555 | -
Phosphatidylglycerol synthase (n-C14:1) | Glycerol-3-phosphate + CDP-1,2-ditetradec-7-enoylglycerol <-> CMP + Phosphatidylglycerophosphate ditetradec-7-enoyl | cytosol | 2.7.8.5 | 148814_._10_._peg_._555 | -
Phosphatidylglycerol synthase (n-C14:0) | Glycerol-3-phosphate + CDP-1,2-ditetradecanoylglycerol <-> CMP + Phosphatidylglycerophosphate ditetradecanoyl | cytosol | 2.7.8.5 | 148814_._10_._peg_._555 | -
isoheptadecanoyl-CDPdiacylglycerol:sn-glycerol-3-phosphate 3-phosphatidyltransferase | Glycerol-3-phosphate + CDP-1,2-diisoheptadecanoylglycerol <-> CMP + Diisoheptadecanoylphosphatidylglycerophosphate | cytosol | 2.7.8.5 | 148814_._10_._peg_._555 | -
isoheptadecanoyl-Phosphatidylglycerophosphate phosphohydrolase | H2O + Diisoheptadecanoylphosphatidylglycerophosphate -> Phosphate + H+ + Diisoheptadecanoylphosphatidylglycerol | cytosol | 3.1.3.27 | - | -
isoheptadecanoyl-cardiolipin synthase | 2 Diisoheptadecanoylphosphatidylglycerol -> Glycerol + Isoheptadecanoylcardiolipin (B. subtilis) | cytosol | - | - | -
isotetradecanoyl-CDPdiacylglycerol:sn-glycerol-3-phosphate 3-phosphatidyltransferase | Glycerol-3-phosphate + CDP-1,2-diisotetradecanoylglycerol <-> CMP + Diisotetradecanoylphosphatidylglycerophosphate | cytosol | 2.7.8.5 | 148814_._10_._peg_._555 | -
Phosphatidylglycerol synthase (n-C12:0) | Glycerol-3-phosphate + CDP-1,2-didodecanoylglycerol <-> CMP + Phosphatidylglycerophosphate didodecanoyl | cytosol | 2.7.8.5 | 148814_._10_._peg_._555 | -
Phosphatidylglycerol synthase (n-C16:1) | Glycerol-3-phosphate + CDP-1,2-dihexadec-9-enoylglycerol <-> CMP + Phosphatidylglycerophosphate dihexadec-9-enoyl | cytosol | 2.7.8.5 | 148814_._10_._peg_._555 | -
isoheptadecanoyl-glycerol-3-phosphate O-acyltransferase | Glycerol-3-phosphate + fa11coa -> CoA + 1-isoheptadecanoyl-sn-glycerol 3-phosphate | cytosol | 2.3.1.15 | - | -
isoheptadecanoyl-1-acylglycerol-3-phosphate O-acyltransferase | fa11coa + 1-isoheptadecanoyl-sn-glycerol 3-phosphate -> CoA + H+ + 1,2-diisoheptadecanoyl-sn-glycerol 3-phosphate | cytosol | 2.3.1.51 | - | -
isoheptadecanoyl-phosphatidate cytidylyltransferase | CTP + 1,2-diisoheptadecanoyl-sn-glycerol 3-phosphate <-> PPi + H+ + CDP-1,2-diisoheptadecanoylglycerol | cytosol | 2.7.7.41 | 148814_._10_._peg_._851 | -
isoheptadecanoyl-CDPdiacylglycerol-serine O-phosphatidyltransferase | L-Serine + CDP-1,2-diisoheptadecanoylglycerol -> CMP + 2 H+ + Diisoheptadecanoylphosphatidylserine | cytosol | 2.7.8.8 | - | -
isoheptadecanoyl-phosphatidylserine decarboxylase | 2 H+ + Diisoheptadecanoylphosphatidylserine -> CO2 + Diisoheptadecanoylphosphatidylethanolamine | cytosol | 4.1.1.65 | - | -
isoheptadecanoyl-Diacylglycerol kinase | ADP + 1,2-diisoheptadecanoyl-sn-glycerol 3-phosphate -> ATP + 1,2-Diisoheptadecanoyl-sn-glycerol | cytosol | 2.7.1.107 | - | -
isoheptadecanoyl-UDP-glucosyltransferase (monoglucosyl) | UDP-glucose + 1,2-Diisoheptadecanoyl-sn-glycerol -> UDP + Monoglucosyl-1,2 diisoheptadecanoylglycerol | cytosol | - | - | -
isoheptadecanoyl-UDP-glucosyltransferase (diglucosyl) | UDP-glucose + Monoglucosyl-1,2 diisoheptadecanoylglycerol -> UDP + Diglucosyl-1,2 diisoheptadecanoylglycerol | cytosol | - | - | -
isoheptadecanoyl-lipoteichoic acid synthesis (n=24), linked, unsubstituted | 24 CDPglycerol + Diglucosyl-1,2 diisoheptadecanoylglycerol <-> 24 CMP + 24 H+ + Isoheptadecanoyllipoteichoic acid (n=24), linked, unsubstituted | cytosol | 2.7.8.12 | 148814_._10_._peg_._819 | -
isoheptadecanoyl-lipoteichoic acid synthesis (n=24), linked, glucose substituted | 24 UDP-glucose + Isoheptadecanoyllipoteichoic acid (n=24), linked, unsubstituted <-> 24 UDP + Isoheptadecanoyllipoteichoic acid (n=24), linked, glucose substituted | cytosol | 2.4.1.52 | 148814_._10_._peg_._1227 or 148814_._10_._peg_._252 or 148814_._10_._peg_._253 | -
isoheptadecanoyl-lipoteichoic acid synthesis (n=24), linked, N-acetylglucosamine substituted | 24 UDP-N-acetylglucosamine + Isoheptadecanoyllipoteichoic acid (n=24), linked, unsubstituted -> 24 UDP + Isoheptadecanoyllipoteichoic acid (n=24), linked, N-acetyl-D-glucosamine | cytosol | 2.7.8.- | - | -
isoheptadecanoyl-lipoteichoic acid synthesis (n=24), unlinked, D-alanine substituted | 24 ATP + 24 D-Alanine + Isoheptadecanoyllipoteichoic acid (n=24), linked, unsubstituted -> 24 PPi + 24 AMP + 48 H+ + Isoheptadecanoyllipoteichoic acid (n=24), linked, D-alanine substituted | cytosol | - | - | -
Lysophospholipase L2 (2-acylglycerophosphotidate, n-C18:0) | 2 H+ + Glycerol-3-phosphate + ocdca -> H2O + 2-octadecanoyl-sn-glycerol 3-phosphate | cytosol | 3.1.1.5 | - | -
Phospholipase A1 (phosphatidate, n-C18:0) (periplasm) | H+ + ocdca + 2-octadecanoyl-sn-glycerol 3-phosphate -> H2O + 1,2-dioctadecanoyl-sn-glycerol 3-phosphate | cytosol | 3.1.1.32 | - | -
CDP-diacylglycerol synthetase (n-C18:0) | CTP + 1,2-dioctadecanoyl-sn-glycerol 3-phosphate <-> PPi + H+ + CDP-1,2-dioctadecanoylglycerol | cytosol | 2.7.7.41 | 148814_._10_._peg_._851 | -
Phosphatidate phosphatase (n-C18:0) | H2O + 1,2-dioctadecanoyl-sn-glycerol 3-phosphate -> Phosphate + H+ + 1,2-Diacyl-sn-glycerol dioctadecanoyl | cytosol | 3.1.3.4 | - | -
stearoyl-UDP-glucosyltransferase (monoglucosyl) | UDP-glucose + 1,2-Diacyl-sn-glycerol dioctadecanoyl -> UDP + Monoglucosyl-1,2 distearoylglycerol | cytosol | - | - | -
stearoyl-UDP-glucosyltransferase (diglucosyl) | UDP-glucose + Monoglucosyl-1,2 distearoylglycerol -> UDP + Diglucosyl-1,2 distearoylglycerol | cytosol | - | - | -
stearoyl-lipoteichoic acid synthesis (n=24), linked, unsubstituted | 24 CDPglycerol + Diglucosyl-1,2 distearoylglycerol <-> 24 CMP + 24 H+ + Stearoyllipoteichoic acid (n=24), linked, unsubstituted | cytosol | 2.7.8.12 | 148814_._10_._peg_._819 | -
stearoyl-lipoteichoic acid synthesis (n=24), linked, glucose substituted | 24 UDP-glucose + Stearoyllipoteichoic acid (n=24), linked, unsubstituted <-> 24 UDP + Stearoyllipoteichoic acid (n=24), linked, glucose substituted | cytosol | 2.4.1.52 | 148814_._10_._peg_._1227 or 148814_._10_._peg_._252 or 148814_._10_._peg_._253 | -
stearoyl-lipoteichoic acid synthesis (n=24), unlinked, D-alanine substituted | 24 ATP + 24 D-Alanine + Stearoyllipoteichoic acid (n=24), linked, unsubstituted -> 24 PPi + 24 AMP + 48 H+ + Stearoyllipoteichoic acid (n=24), linked, D-alanine substituted | cytosol | - | - | -
stearoyl-lipoteichoic acid synthesis (n=24), linked, N-acetylglucosamine substituted | 24 UDP-N-acetylglucosamine + Stearoyllipoteichoic acid (n=24), linked, unsubstituted -> 24 UDP + Stearoyllipoteichoic acid (n=24), linked, N-acetyl-D-glucosamine | cytosol | 2.7.8.- | - | -
anteisoheptadecanoyl-glycerol-3-phosphate O-acyltransferase | Glycerol-3-phosphate + fa12coa -> CoA + 1-anteisoheptadecanoyl-sn-glycerol 3-phosphate | cytosol | 2.3.1.15 | - | -
anteisoheptadecanoyl-CDPdiacylglycerol-serine O-phosphatidyltransferase | L-Serine + CDP-1,2-dianteisoheptadecanoylglycerol -> CMP + 2 H+ + Dianteisoheptadecanoylphosphatidylserine | cytosol | 2.7.8.8 | - | -
anteisoheptadecanoyl-phosphatidylserine decarboxylase | 2 H+ + Dianteisoheptadecanoylphosphatidylserine -> CO2 + Dianteisoheptadecanoylphosphatidylethanolamine | cytosol | 4.1.1.65 | - | -
anteisoheptadecanoyl-Diacylglycerol kinase | ADP + 1,2-dianteisoheptadecanoyl-sn-glycerol 3-phosphate -> ATP + 1,2-Dianteisoheptadecanoyl-sn-glycerol | cytosol | 2.7.1.107 | - | -
anteisoheptadecanoyl-UDP-glucosyltransferase (monoglucosyl) | UDP-glucose + 1,2-Dianteisoheptadecanoyl-sn-glycerol -> UDP + Monoglucosyl-1,2 dianteisoheptadecanoylglycerol | cytosol | - | - | -
anteisoheptadecanoyl-UDP-glucosyltransferase (diglucosyl) | UDP-glucose + Monoglucosyl-1,2 dianteisoheptadecanoylglycerol -> UDP + Diglucosyl-1,2 dianteisoheptadecanoylglycerol | cytosol | - | - | -
anteisoheptadecanoyl-lipoteichoic acid synthesis (n=24), linked, unsubstituted | 24 CDPglycerol + Diglucosyl-1,2 dianteisoheptadecanoylglycerol <-> 24 CMP + 24 H+ + Anteisoheptadecanoyllipoteichoic acid (n=24), linked, unsubstituted | cytosol | 2.7.8.12 | 148814_._10_._peg_._819 | -
anteisoheptadecanoyl-lipoteichoic acid synthesis (n=24), linked, glucose substituted | 24 UDP-glucose + Anteisoheptadecanoyllipoteichoic acid (n=24), linked, unsubstituted <-> 24 UDP + Anteisoheptadecanoyllipoteichoic acid (n=24), linked, glucose substituted | cytosol | 2.4.1.52 | 148814_._10_._peg_._1227 or 148814_._10_._peg_._252 or 148814_._10_._peg_._253 | -
anteisoheptadecanoyl-lipoteichoic acid synthesis (n=24), linked, N-acetylglucosamine substituted | 24 UDP-N-acetylglucosamine + Anteisoheptadecanoyllipoteichoic acid (n=24), linked, unsubstituted -> 24 UDP + Anteisoheptadecanoyllipoteichoic acid (n=24), linked, N-acetyl-D-glucosamine | cytosol | 2.7.8.- | - | -
anteisoheptadecanoyl-lipoteichoic acid synthesis (n=24), unlinked, D-alanine substituted | 24 ATP + 24 D-Alanine + Anteisoheptadecanoyllipoteichoic acid (n=24), linked, unsubstituted -> 24 PPi + 24 AMP + 48 H+ + Anteisoheptadecanoyllipoteichoic acid (n=24), linked, D-alanine substituted | cytosol | - | - | -
12-methyl-tetra-decanoyl-ACP:[acyl-carrier-protein] transferase | CoA + 2 H+ + 12-methyl-tetra-decanoyl-ACP <-> fa4coa + ACP | cytosol | 2.3.1.0 | 148814_._10_._peg_._1184 | -
12-methyl-tridecanoyl-ACP:[acyl-carrier-protein] transferase | CoA + 2 H+ + 12-methyl-tridecanoyl-ACP <-> fa1coa + ACP | cytosol | 2.3.1.0 | 148814_._10_._peg_._1184 | -
15-methyl-hexa-decanoyl-ACP:[acyl-carrier-protein] transferase | CoA + 2 H+ + 15-methyl-hexa-decanoyl-ACP <-> fa11coa + ACP | cytosol | 2.3.1.0 | 148814_._10_._peg_._1184 | -
14-methyl-pentadecanoyl-ACP:[acyl-carrier-protein] transferase | CoA + 2 H+ + 14-methyl-pentadecanoyl-ACP <-> fa6coa + ACP | cytosol | 2.3.1.0 | 148814_._10_._peg_._1184 | -
3-methylbutanoyl-CoA:[acyl-carrier-protein] transferase | Isovaleryl-CoA + ACP <-> CoA + H+ + isovaleryl-ACP | cytosol | 2.3.1.0 | 148814_._10_._peg_._1184 | -
3-methylbutanoyl-ACP:malonyl-[acyl-carrier-protein] C-acyltransferase (decarboxylating) | Malonyl-acyl-carrierprotein- + isovaleryl-ACP -> CO2 + ACP + 5-methyl-3-oxo-hexanoyl-ACP | cytosol | 2.3.1.0 | 148814_._10_._peg_._1174 and 148814_._10_._peg_._1186 | -
5-methyl-3-oxo-hexanoyl-ACP:NADP+ oxidoreductase | NADPH + H+ + 5-methyl-3-oxo-hexanoyl-ACP -> NADP + 5-methyl-3-hydroxy-hexanoyl-ACP | cytosol | 1.1.1.0 | - | -
5-methyl-3-hydroxy-hexanoyl-ACP hydro-lyase | 5-methyl-3-hydroxy-hexanoyl-ACP -> H2O + 5-methyl-trans-hex-2-enoyl-ACP | cytosol | 4.2.1.0 | - | -
5-methyl-trans-hex-2-enoyl-ACP:NAD+ oxidoreductase (A-specific) | NADH + H+ + 5-methyl-trans-hex-2-enoyl-ACP -> NAD + 5-methyl-hexanoyl-ACP | cytosol | 1.3.1.0 | 148814_._10_._peg_._1177 | -
5-methyl-hexanoyl-ACP:malonyl-[acyl-carrier-protein] C-acyltransferase (decarboxylating) | Malonyl-acyl-carrierprotein- + 5-methyl-hexanoyl-ACP -> CO2 + ACP + 7-methyl-3-oxo-octanoyl-ACP | cytosol | 2.3.1.0 | 148814_._10_._peg_._1174 and 148814_._10_._peg_._1186 | -
7-methyl-3-oxo-octanoyl-ACP:NADP+ oxidoreductase | NADPH + H+ + 7-methyl-3-oxo-octanoyl-ACP -> NADP + 7-methyl-3-hydroxy-octanoyl-ACP | cytosol | 1.1.1.0 | - | -
7-methyl-3-hydroxy-octanoyl-ACP hydro-lyase | 7-methyl-3-hydroxy-octanoyl-ACP -> H2O + 7-methyl-trans-oct-2-enoyl-ACP | cytosol | 4.2.1.0 | - | -
7-methyl-trans-oct-2-enoyl-ACP:NAD+ oxidoreductase (A-specific) | NADH + H+ + 7-methyl-trans-oct-2-enoyl-ACP -> NAD + 7-methyl-octanoyl-ACP | cytosol | 1.3.1.0 | 148814_._10_._peg_._1177 | -
7-methyl-octanoyl-ACP:malonyl-[acyl-carrier-protein] C-acyltransferase (decarboxylating) | Malonyl-acyl-carrierprotein- + 7-methyl-octanoyl-ACP -> CO2 + ACP + 9-methyl-3-oxo-decanoyl-ACP | cytosol | 2.3.1.0 | 148814_._10_._peg_._1174 and 148814_._10_._peg_._1186 | -
9-methyl-3-oxo-decanoyl-ACP:NADP+ oxidoreductase | NADPH + H+ + 9-methyl-3-oxo-decanoyl-ACP -> NADP + 9-methyl-3-hydroxy-decanoyl-ACP | cytosol | 1.1.1.0 | - | -
9-methyl-3-hydroxy-decanoyl-ACP hydro-lyase | 9-methyl-3-hydroxy-decanoyl-ACP -> H2O + 9-methyl-trans-dec-2-enoyl-ACP | cytosol | 4.2.1.0 | - | -
9-methyl-trans-dec-2-enoyl-ACP:NAD+ oxidoreductase (A-specific) | NADH + H+ + 9-methyl-trans-dec-2-enoyl-ACP -> NAD + 9-methyl-decanoyl-ACP | cytosol | 1.3.1.0 | 148814_._10_._peg_._1177 | -
9-methyl-decanoyl-ACP:malonyl-[acyl-carrier-protein] C-acyltransferase (decarboxylating) | Malonyl-acyl-carrierprotein- + 9-methyl-decanoyl-ACP -> CO2 + ACP + 11-methyl-3-oxo-dodecanoyl-ACP | cytosol | 2.3.1.0 | 148814_._10_._peg_._1174 and 148814_._10_._peg_._1186 | -
11-methyl-3-oxo-dodecanoyl-ACP:NADP+ oxidoreductase | NADPH + H+ + 11-methyl-3-oxo-dodecanoyl-ACP -> NADP + 11-methyl-3-hydroxy-dodecanoyl-ACP | cytosol | 1.1.1.0 | - | -
11-methyl-3-hydroxy-dodecanoyl-ACP hydro-lyase | 11-methyl-3-hydroxy-dodecanoyl-ACP -> H2O + 11-methyl-trans-dodec-2-enoyl-ACP | cytosol | 4.2.1.0 | - | -
11-methyl-trans-dodec-2-enoyl-ACP:NAD+ oxidoreductase (A-specific) | NADH + H+ + 11-methyl-trans-dodec-2-enoyl-ACP -> NAD + 11-methyl-dodecanoyl-ACP | cytosol | 1.3.1.0 | 148814_._10_._peg_._1177 | -
11-methyl-dodecanoyl-ACP:malonyl-[acyl-carrier-protein] C-acyltransferase (decarboxylating) | Malonyl-acyl-carrierprotein- + 11-methyl-dodecanoyl-ACP -> CO2 + ACP + 13-methyl-3-oxo-tetra-decanoyl-ACP | cytosol | 2.3.1.0 | 148814_._10_._peg_._1174 and 148814_._10_._peg_._1186 | -
13-methyl-3-oxo-tetra-decanoyl-ACP:NADP+ oxidoreductase | NADPH + H+ + 13-methyl-3-oxo-tetra-decanoyl-ACP -> NADP + 13-methyl-3-hydroxy-tetra-decanoyl-ACP | cytosol | 1.1.1.0 | - | -
13-methyl-3-hydroxy-tetra-decanoyl-ACP hydro-lyase | 13-methyl-3-hydroxy-tetra-decanoyl-ACP -> H2O + 13-methyl-trans-tetra-dec-2-enoyl-ACP | cytosol | 4.2.1.0 | - | -
13-methyl-trans-tetra-dec-2-enoyl-ACP:NAD+ oxidoreductase (A-specific) | NADH + H+ + 13-methyl-trans-tetra-dec-2-enoyl-ACP -> NAD + 13-methyl-tetra-decanoyl-ACP | cytosol | 1.3.1.0 | 148814_._10_._peg_._1177 | -
13-methyl-tetra-decanoyl-ACP:malonyl-[acyl-carrier-protein] C-acyltransferase (decarboxylating) | Malonyl-acyl-carrierprotein- + 13-methyl-tetra-decanoyl-ACP -> CO2 + ACP + 15-methyl-3-oxo-hexa-decanoyl-ACP | cytosol | 2.3.1.0 | 148814_._10_._peg_._1174 and 148814_._10_._peg_._1186 | -
15-methyl-3-oxo-hexa-decanoyl-ACP:NADP+ oxidoreductase | NADPH + H+ + 15-methyl-3-oxo-hexa-decanoyl-ACP -> NADP + 15-methyl-3-hydroxy-hexa-decanoyl-ACP | cytosol | 1.1.1.0 | - | -
15-methyl-3-hydroxy-hexa-decanoyl-ACP hydro-lyase | 15-methyl-3-hydroxy-hexa-decanoyl-ACP -> H2O + 15-methyl-trans-hexa-dec-2-enoyl-ACP | cytosol | 4.2.1.0 | - | -
15-methyl-trans-hexa-dec-2-enoyl-ACP:NAD+ oxidoreductase (A-specific) | NADH + H+ + 15-methyl-trans-hexa-dec-2-enoyl-ACP -> NAD + 15-methyl-hexa-decanoyl-ACP | cytosol | 1.3.1.0 | 148814_._10_._peg_._1177 | -
4-methyl-3-oxo-hexanoyl-ACP:NADP+ oxidoreductase | NADPH + H+ + 4-methyl-3-oxo-hexanoyl-ACP -> NADP + 4-methyl-3-hydroxy-hexanoyl-ACP | cytosol | 1.1.1.0 | - | -
4-methyl-3-hydroxy-hexanoyl-ACP hydro-lyase | 4-methyl-3-hydroxy-hexanoyl-ACP -> H2O + 4-methyl-trans-hex-2-enoyl-ACP | cytosol | 4.2.1.0 | - | -